2702.525 (emmamglass/bacterialvaginosis_interactions): Nitrogen metabolism
Organism: Gardnerella vaginalis
3 reactions and 5 genes.
The model file names no subsystems; reactions are grouped by the subsystem or pathway that their identifiers have in BiGG, VMH, KEGG or MetaCyc, so a group may be only a fragment of its pathway.
The model names genes by KEGG entries, such as mah:MEALZ_2286. These are probably homologs, not this organism's own genes.

1. ammonium-hydroxide:NADP+ oxidoreductase (rxn14028_c), EC 1.7.1.4
   Nitrite + 3 NADH + 4 H+ → NH4OH + H2O + 3 NAD  (cytosol)
   Genes: mah:MEALZ_2286

2. ATP:carbamate phosphotransferase (rxn01016_c), EC 2.7.2.2
   Carbamate + ATP ⇌ ADP + Carbamoylphosphate  (cytosol)
   Genes: gvh:HMPREF9231_0806 or haxi:HAALTHF_04080n or gvh:HMPREF9231_0807

3. reduced ferredoxin:dinitrogen oxidoreductase (ATP-hydrolysing) (rxn06874_c), EC 1.18.6.1
   N2 + 8 Reducedferredoxin + 16 H2O + 16 ATP ⇌ 8 Oxidizedferredoxin + H2 + 16 ADP + 16 Phosphate + 2 NH3 + 6 H+  (cytosol)
   Genes: cyp:PCC8801_1785

Genes: mah:MEALZ_2286, gvh:HMPREF9231_0806, haxi:HAALTHF_04080n, gvh:HMPREF9231_0807, cyp:PCC8801_1785